One subsystem of AGORA2 Streptococcus pneumoniae 2071004, a genome-scale metabolic model of Streptococcus pneumoniae 2071004, version 2.01: 52 reactions and 20 genes.

reaction | equation | compartment | EC | gene rule | PMID
CDP-glycerol polyglycerophosphate glycerophosphotransferase | N-Acetyl-beta-D-mannosaminyl-1,4-N-acetyl-D- glucosaminyldiphosphoundecaprenol + 45 CDPglycerol <-> 45 CMP + 45 H+ + Prenol-45n teichoic acid | cytosol | - | - | -
D-alanine-polyphosphoribitol ligase | 45 D-alanine + 45 ATP + Prenol-45n teichoic acid -> 45 AMP + 45 H2O + 45 Diphosphate + Prenol-45n teichoic acid-alanine substituted | cytosol | - | AMCSP07_RS13350 and AMCSP07_RS13365 and AMCSP07_RS13360 and AMCSP07_RS13355 | -
Teichoic acid D-alanine substituted export | Peptidoglycan polymer (n-1 subunits) + Prenol-45n teichoic acid-alanine substituted <-> glycerol teichoic acid (n=45), linked, D-ala substituted + Undecaprenyl phosphate | cytosol | - | - | -
UDP-N-acetylglucosamine:undecaprenylphosphate N-acetylglucosamine -1-phosphate transferase | UDP-N-acetyl-alpha-D-glucosamine(2-) + Undecaprenyl phosphate -> UMP + Undecaprenyl diphospho N-acetyl-glucosamine | cytosol | 2.7.8.33 | - | -
Minor teichoic acid synthesis (n=30) | H2O + 30 UDP-N-acetyl-D-galactosamine(2-) + 30 UDPglucose <-> minor teichoic acid (acetylgalactosamine glucose phosphate, n=30) + 30 UDP + 30 UMP | cytosol | - | - | -
phospho-N-acetylmuramoyl-pentapeptide-transferase (gamma-glutamate) | UDP-N-acetylmuramoyl-L-alanyl-gamma-D-glutamyl-L-lysyl-D-alanyl-D-alanine + Undecaprenyl phosphate -> Undecaprenyl-diphospho-N-acetylmuramoyl-L-alanyl-gamma-D-glutamyl-L-lysyl-D-alanyl-D-alanine + UMP | cytosol | 2.7.8.13 | AMCSP07_RS04860 | -
UDP-N-acetylglucosamine-N-acetylmuramyl-(pentapeptide)pyrophosphoryl-undecaprenol N-acetylglucosamine transferase | Undecaprenyl-diphospho-N-acetylmuramoyl-L-alanyl-gamma-D-glutamyl-L-lysyl-D-alanyl-D-alanine + UDP-N-acetyl-alpha-D-glucosamine(2-) -> H+ + Undecaprenyl-diphospho-N-acetylmuramoyl-(N-acetylglucosamine)-L-alanyl-gamma-D-glutamyl-L-lysyl-D-alanyl-D-alanine + UDP | cytosol | 2.4.1.227 | AMCSP07_RS06425 | -
glutamine synthetase (uaaGgla) | ATP + Ammonium + Undecaprenyl-diphospho-N-acetylmuramoyl-(N-acetylglucosamine)-L-alanyl-gamma-D-glutamyl-L-lysyl-D-alanyl-D-alanine -> ADP + H+ + phosphate + Undecaprenyl-diphospho-N-acetylmuramoyl-(N-acetylglucosamine)-L-alanyl-D-isoglutaminyl-L-lysyl-D-alanyl-D-alanine | cytosol | 6.3.1.2 | AMCSP07_RS05610 | -
phospho-N-acetylmuramoyl-pentapeptide-transferase (meso-2,6-diaminopimelate) | Undecaprenyl phosphate + UDP-N-acetylmuramoyl-L-alanyl-D-glutamyl-meso-2,6-diaminopimeloyl-D-alanyl-D-alanine -> Undecaprenyl-diphospho-N-acetylmuramoyl-L-alanyl-D-glutamyl-meso-2,6-diaminopimeloyl-D-alanyl-D-alanine + UMP | cytosol | 2.7.8.13 | AMCSP07_RS04860 | -
UDP-N-acetylglucosamine-N-acetylmuramyl-(pentapeptide)pyrophosphoryl-undecaprenol N-acetylglucosamine transferase | UDP-N-acetyl-alpha-D-glucosamine(2-) + Undecaprenyl-diphospho-N-acetylmuramoyl-L-alanyl-D-glutamyl-meso-2,6-diaminopimeloyl-D-alanyl-D-alanine -> H+ + Undecaprenyl-diphospho-N-acetylmuramoyl-(N-acetylglucosamine)-L-ala-D-glu-meso-2,6-diaminopimeloyl-D-ala-D-ala + UDP | cytosol | 2.4.1.227 | AMCSP07_RS06425 | -
glutamine synthetase (uaagmda) | ATP + Ammonium + Undecaprenyl-diphospho-N-acetylmuramoyl-(N-acetylglucosamine)-L-ala-D-glu-meso-2,6-diaminopimeloyl-D-ala-D-ala -> ADP + H+ + phosphate + Undecaprenyl-diphospho-N-acetylmuramoyl-(N-acetylglucosamine)-L-alanyl-D-glutaminyl-meso-2,6-diaminopimeloyl-D-alanyl-D-alanine | cytosol | 6.3.1.2 | AMCSP07_RS05610 | -
Peptidoglycan subunit synthesis | Peptidoglycan polymer (n-1 subunits) + H+ + Undecaprenyl-diphospho-N-acetylmuramoyl-(N-acetylglucosamine)-L-ala-D-glu-meso-2,6-diaminopimeloyl-D-ala-D-ala -> Peptidoglycan polymer (n subunits) + CO2 + Undecaprenyl diphosphate | cytosol | - | AMCSP07_RS05010 or AMCSP07_RS12510 or AMCSP07_RS12970 | -
undecaprenyl-diphosphatase | H2O + Undecaprenyl diphosphate -> H+ + phosphate + Undecaprenyl phosphate | cytosol | 3.6.1.27 | - | -
Teichoic acid glucose substituted export | Peptidoglycan polymer (n-1 subunits) + Prenol-45n teichoic acid-glucose substituted <-> glycerol teichoic acid (n=45), linked, glucose substituted + Undecaprenyl phosphate | cytosol | - | - | -
Teichoic acid unsubstituted export | Peptidoglycan polymer (n-1 subunits) + Prenol-45n teichoic acid <-> glycerol teichoic acid (n=45), linked, unsubstituted + Undecaprenyl phosphate | cytosol | - | - | -
Polyglycerol-phosphate alpha-glucosyltransferase | Prenol-45n teichoic acid + 45 UDPglucose <-> 45 H+ + Prenol-45n teichoic acid-glucose substituted + 45 UDP | cytosol | - | - | -
glucosamine-1-phosphate N-acetyltransferase | Acetyl-CoA + D-Glucosamine 1-phosphate -> N-Acetyl-D-glucosamine 1-phosphate + CoA + H+ | cytosol | 2.3.1.157 | 914135.3.948_5_4.peg | -
glutamine synthetase (uaaAgld) | ATP + Ammonium + Undecaprenyl-diphospho-N-acetylmuramoyl-(N-acetylglucosamine)-L-alanyl-D-glutamyl-L-lysyl-D-alanyl-D-alanine -> ADP + H+ + phosphate + Undecaprenyl-diphospho-N-acetylmuramoyl-(N-acetylglucosamine)-L-alanyl-D-glutaminyl-L-lysyl-D-alanyl-D-alanine | cytosol | 6.3.1.2 | AMCSP07_RS05610 | -
Hexadecanoyl(palmitoyl)-glycerol-3-phosphate O-acyltransferase | Glycerol 3-phosphate + fa6coa,Iso-C16:0 CoA Isohexadecanoyl-CoA <-> 1-hexadecanoyl-sn-glycerol 3-phosphate + CoA | cytosol | - | AMCSP07_RS07115 and AMCSP07_RS03455 | -
isoheptadecanoyl-UDP-glucosyltransferase (monoglucosyl) | 1,2-Diisoheptadecanoyl-sn-glycerol + UDPglucose <-> H+ + Monoglucosyl-1,2 diisoheptadecanoylglycerol + UDP | cytosol | - | - | -
isoheptadecanoyl-UDP-glucosyltransferase (diglucosyl) | Monoglucosyl-1,2 diisoheptadecanoylglycerol + UDPglucose <-> Diglucosyl-1,2 diisoheptadecanoylglycerol + H+ + UDP | cytosol | - | - | -
isoheptadecanoyl-lipoteichoic acid synthesis (n=24), linked, unsubstituted | 24 CDPglycerol + Diglucosyl-1,2 diisoheptadecanoylglycerol <-> 24 CMP + 24 H+ + Isoheptadecanoyllipoteichoic acid (n=24), linked, unsubstituted | cytosol | 2.7.8.12 | - | -
Isoheptadecanoyl-lipoteichoic acid synthesis n=24 linked glucose substituted | Isoheptadecanoyllipoteichoic acid (n=24), linked, unsubstituted + 24 UDPglucose <-> 24 H+ + Isoheptadecanoyllipoteichoic acid (n=24), linked, glucose substituted + 24 UDP | cytosol | - | - | -
Isoheptadecanoyl-lipoteichoic acid synthesis n=24 unlinked D-alanine substituted | 24 D-alanine + 24 ATP + Isoheptadecanoyllipoteichoic acid (n=24), linked, unsubstituted -> 24 AMP + 24 H2O + Isoheptadecanoyllipoteichoic acid (n=24), linked, D-alanine substituted + 24 Diphosphate | cytosol | - | AMCSP07_RS13350 | -
isoheptadecanoyl-lipoteichoic acid synthesis (n=24), linked, N-acetylglucosamine substituted | Isoheptadecanoyllipoteichoic acid (n=24), linked, unsubstituted + 24 UDP-N-acetyl-alpha-D-glucosamine(2-) <-> 24 H+ + Isoheptadecanoyllipoteichoic acid (n=24), linked, N-acetyl-D-glucosamine + 24 UDP | cytosol | 2.7.8.- | - | -
phosphoglucosamine mutase | D-Glucosamine 1-phosphate <-> D-Glucosamine 6-phosphate | cytosol | 5.4.2.10 | 914135.3.1479_3.peg | -
Stearoyl-glycerol-3-phosphate O-acyltransferase | Glycerol 3-phosphate + Stearoyl-CoA (n-C18:0CoA) -> 1-octadecanoyl-sn-glycerol 3-phosphate + CoA | cytosol | - | AMCSP07_RS07115 and AMCSP07_RS03455 | -
Stearoyl-UDP-glucosyltransferase monoglucosyl | 1,2-Diacyl-sn-glycerol (dioctadecanoyl, n-C18:0) + UDPglucose -> H+ + Monoglucosyl-1,2 distearoylglycerol + UDP | cytosol | - | - | -
Stearoyl-UDP-glucosyltransferase diglucosyl | Monoglucosyl-1,2 distearoylglycerol + UDPglucose -> Diglucosyl-1,2 distearoylglycerol + H+ + UDP | cytosol | - | - | -
stearoyl-lipoteichoic acid synthesis (n=24), linked, unsubstituted | 24 CDPglycerol + Diglucosyl-1,2 distearoylglycerol <-> 24 CMP + 24 H+ + Stearoyllipoteichoic acid (n=24), linked, unsubstituted | cytosol | 2.7.8.12 | - | -
Stearoyl-lipoteichoic acsd synthesis n=24 linked glucose substituted | Stearoyllipoteichoic acid (n=24), linked, unsubstituted + 24 UDPglucose <-> 24 H+ + Stearoyllipoteichoic acid (n=24), linked, glucose substituted + 24 UDP | cytosol | - | - | -
Stearoyl-lipoteichoic acid synthesis n=24 unlinked D-alanine substituted | 24 D-alanine + 24 ATP + Stearoyllipoteichoic acid (n=24), linked, unsubstituted -> 24 AMP + 24 H2O + 24 Diphosphate + Stearoyllipoteichoic acid (n=24), linked, D-alanine substituted | cytosol | - | AMCSP07_RS13350 | -
stearoyl-lipoteichoic acid synthesis (n=24), linked, N-acetylglucosamine substituted | Stearoyllipoteichoic acid (n=24), linked, unsubstituted + 24 UDP-N-acetyl-alpha-D-glucosamine(2-) <-> 24 H+ + Stearoyllipoteichoic acid (n=24), linked, N-acetyl-D-glucosamine + 24 UDP | cytosol | 2.7.8.- | - | -
Tetradecanoyl-CoA(myristoyl)-glycerol-3-phosphate O-acyltransferase | Glycerol 3-phosphate + Tetradecanoyl-CoA (n-C14:0CoA) <-> 1-tetradecanoyl-sn-glycerol 3-phosphate + CoA | cytosol | - | AMCSP07_RS07115 and AMCSP07_RS03455 | -
DTDP-4-Dehydrorhamnose 3, 5-Epimerase | dTDP-4-dehydro-6-deoxy-alpha-D-glucose(2-) -> dTDP-4-dehydro-6-deoxy-L-mannose(2-) | cytosol | 5.1.3.13 | AMCSP07_RS04975 | -
anteisoheptadecanoyl-lipoteichoic acid synthesis (n=24), linked, unsubstituted | 24 CDPglycerol + Diglucosyl-1,2 dianteisoheptadecanoylglycerol <-> Anteisoheptadecanoyllipoteichoic acid (n=24), linked, unsubstituted + 24 CMP + 24 H+ | cytosol | 2.7.8.12 | - | -
Anteisoheptadecanoyl-lipoteichoic acid synthesis n=24 linked glucose substituted | Anteisoheptadecanoyllipoteichoic acid (n=24), linked, unsubstituted + 24 UDPglucose <-> Anteisoheptadecanoyllipoteichoic acid (n=24), linked, glucose substituted + 24 H+ + 24 UDP | cytosol | - | - | -
Anteisoheptadecanoyl-lipoteichoic acid synthesis n=24 unlinked D-alanine substituted | Anteisoheptadecanoyllipoteichoic acid (n=24), linked, unsubstituted + 24 D-alanine + 24 ATP -> Anteisoheptadecanoyllipoteichoic acid (n=24), linked, D-alanine substituted + 24 AMP + 24 H2O + 24 Diphosphate | cytosol | - | AMCSP07_RS13350 | -
anteisoheptadecanoyl-lipoteichoic acid synthesis (n=24), linked, N-acetylglucosamine substituted | Anteisoheptadecanoyllipoteichoic acid (n=24), linked, unsubstituted + 24 UDP-N-acetyl-alpha-D-glucosamine(2-) <-> Anteisoheptadecanoyllipoteichoic acid (n=24), linked, N-acetyl-D-glucosamine + 24 H+ + 24 UDP | cytosol | 2.7.8.- | - | -
Myristoyl-lipoteichoic acid synthesis n=24 unlinked D-alanine substituted | 24 D-alanine + 24 ATP + Myristoyllipoteichoic acid (n=24), linked, unsubstituted -> 24 AMP + 24 H2O + Myristoyllipoteichoic acid (n=24), linked, D-alanine substituted + 24 Diphosphate | cytosol | - | AMCSP07_RS13350 | -
Palmitoyl-lipoteichoic acid synthesis n=24 unlinked D-alanine substituted | 24 D-alanine + 24 ATP + Palmitoyllipoteichoic acid (n=24), linked, unsubstituted -> 24 AMP + 24 H2O + Palmitoyllipoteichoic acid (n=24), linked, D-alanine substituted + 24 Diphosphate | cytosol | - | AMCSP07_RS13350 | -
Anteisopentadecanoyl-lipoteichoic acid synthesis n=24 unlinked D-alanine substituted | Anteisopentadecanoyllipoteichoic acid (n=24), linked, unsubstituted + 24 D-alanine + 24 ATP -> Anteisopentadecanoyllipoteichoic acid (n=24), linked, D-alanine substituted + 24 AMP + 24 H2O + 24 Diphosphate | cytosol | - | AMCSP07_RS13350 | -
Isotetradecanoyl-lipoteichoic acid synthesis n=24 unlinked D-alanine substituted | 24 D-alanine + 24 ATP + Isotetradecanoyllipoteichoic acid (n=24), linked, unsubstituted -> 24 AMP + 24 H2O + Isotetradecanoyllipoteichoic acid (n=24), linked, D-alanine substituted + 24 Diphosphate | cytosol | - | AMCSP07_RS13350 | -
Isopentadecanoyl-lipoteichoic acid synthesis n=24 unlinked D-alanine substituted | 24 D-alanine + 24 ATP + Isopentadecanoyllipoteichoic acid (n=24), linked, unsubstituted -> 24 AMP + 24 H2O + Isopentadecanoyllipoteichoic acid (n=24), linked, D-alanine substituted + 24 Diphosphate | cytosol | - | AMCSP07_RS13350 | -
Isohexadecanoyl-lipoteichoic acid synthesis n=24 unlinked D-alanine substituted | 24 D-alanine + 24 ATP + Isohexadecanoyllipoteichoic acid (n=24), linked, unsubstituted -> 24 AMP + 24 H2O + Isohexadecanoyllipoteichoic acid (n=24), linked, D-alanine substituted + 24 Diphosphate | cytosol | - | AMCSP07_RS13350 | -
UDP-N-acetylenolpyruvoylglucosamine reductase | H+ + NADPH + UDP-N-acetyl-3-O-(1-carboxyvinyl)-D-glucosamine -> NADP+ + UDP-N-acetylmuramate | cytosol | 1.1.1.158 | AMCSP07_RS09465 | -
UDP-N-acetylmuramoyl-L-alanine synthetase | L-alanine + ATP + UDP-N-acetylmuramate -> ADP + H+ + phosphate + UDP-N-acetylmuramoyl-L-alanine | cytosol | 6.3.2.8 | AMCSP07_RS10075 | -
UDP-N-acetylmuramoyl-L-alanyl-D-glutamate synthetase | ATP + D-Glutamate + UDP-N-acetylmuramoyl-L-alanine -> ADP + H+ + phosphate + UDP-N-acetylmuramoyl-L-alanyl-D-glutamate | cytosol | 6.3.2.9 | AMCSP07_RS06420 | -
UDP-N-acetylmuramoyl-L-alanyl-D-glutamyl-meso-2,6-diaminopimelate synthetase | meso-2,6-Diaminoheptanedioate + ATP + UDP-N-acetylmuramoyl-L-alanyl-D-glutamate -> ADP + H+ + phosphate + UDP-N-acetylmuramoyl-L-alanyl-D-gamma-glutamyl-meso-2,6-diaminopimelate | cytosol | 6.3.2.13 | - | -
UDP-N-acetylmuramoyl-L-alanyl-D-glutamyl-meso-2,6-diaminopimeloyl-D-alanyl-D-alanine synthetase | D-Alanyl-D-alanine + ATP + UDP-N-acetylmuramoyl-L-alanyl-D-gamma-glutamyl-meso-2,6-diaminopimelate -> ADP + H+ + phosphate + UDP-N-acetylmuramoyl-L-alanyl-D-glutamyl-meso-2,6-diaminopimeloyl-D-alanyl-D-alanine | cytosol | 6.3.2.15 | - | -
Undecaprenyl diphosphate synthase | Farnesyl diphosphate + 8 Isopentenyl diphosphate -> 8 Diphosphate + Undecaprenyl diphosphate | cytosol | 2.5.1.31 | AMCSP07_RS04535 | -
URFGTT | 2-Octaprenyl-6-methoxy-1,4-benzoquinone + S-Adenosyl-L-methionine -> 2-Octaprenyl-3-methyl-6-methoxy-1,4-benzoquinone + S-Adenosyl-L-homocysteine + H+ | cytosol | 2.1.1.- | 914135.3.1497_13.peg | -

Genes: AMCSP07_RS13350, AMCSP07_RS13365, AMCSP07_RS13360, AMCSP07_RS13355, 914135.3.948_5_4.peg, AMCSP07_RS05610, AMCSP07_RS07115, AMCSP07_RS03455, AMCSP07_RS04860, AMCSP07_RS05010, AMCSP07_RS12510, AMCSP07_RS12970, 914135.3.1479_3.peg, AMCSP07_RS04975, AMCSP07_RS06425, AMCSP07_RS06420, AMCSP07_RS10075, AMCSP07_RS09465, AMCSP07_RS04535, 914135.3.1497_13.peg

Subsystem: Cell wall biosynthesis